AGORA2 Streptococcus agalactiae BSU248: Cholesterol metabolism
Organism: Streptococcus agalactiae BSU248
4 reactions and 3 genes.

- Dimethylallyl diphosphate + Isopentenyl diphosphate → Geranyl diphosphate + Diphosphate in the cytosol. Dimethylallyltranstransferase (EC 2.5.1.1), encoded by unknown genes and SAG0095_RS118300 and unknown gene.
- Geranyl diphosphate + Isopentenyl diphosphate → Farnesyl diphosphate + Diphosphate in the cytosol. Geranyltranstransferase (EC 2.5.1.10), encoded by (unknown gene and SAG0095_RS118300 and unknown genes or SAG0095_RS118300.
- Farnesyl diphosphate + Isopentenyl diphosphate → 2-trans,6-trans,10-trans-geranylgeranyl diphosphate(3-) + Diphosphate in the cytosol. Farnesyltranstransferase (EC 2.5.1.29), encoded by SAG0095_RS117150.
- Farnesyl diphosphate + Isopentenyl diphosphate → Diphosphate + trans,trans,cis-Geranylgeranyl diphosphate in the cytosol. Farnesyltranstransferase (Trans, Trans, Cis-Geranylgeranyl Diphosphate-Generating) (EC 2.5.1.-), encoded by SAG0095_RS112640.

Genes: SAG0095_RS118300, SAG0095_RS117150, SAG0095_RS112640